Squalene and cholesterol synthesis in Bacillus cereus NVH0597 99
Subsystem of AGORA2 Bacillus cereus NVH0597 99, a genome-scale metabolic model of Bacillus cereus NVH0597 99, version 2.01. It holds 3 reactions and 6 genes.

1. Diphosphomevalonate Decarboxylase, Cytosol
   (R)-5-Diphosphomevalonate + ATP → ADP + Carbon dioxide + Isopentenyl diphosphate + hydrogenphosphate  (cytosol)
   Genes: WP_000252611.1
   MetaNetX MNXR68753

2. Isopentenyl-Diphosphate D-Isomerase, EC 5.3.3.2
   Isopentenyl diphosphate ⇌ Dimethylallyl diphosphate  (cytosol)
   Genes: BC059799_RS09680
   Rhea 23287; KEGG R01123; MetaNetX MNXR100796

3. (2E,6E)-farnesyl-diphosphate diphosphate-lyase(alpha-farnesene-forming)
   Farnesyl diphosphate ⇌ alpha-Farnesene + Diphosphate  (cytosol)
   Genes: BC059799_RS09595 or WP_001991873.1 or BC059799_RS26420 or WP_001269368.1

Genes: WP_000252611.1, BC059799_RS09595, WP_001991873.1, BC059799_RS26420, WP_001269368.1, BC059799_RS09680